One subsystem of 1314.999 (emmamglass/Bacterial_Pathogens_GENRE_Database), a genome-scale metabolic model of Streptococcus pyogenes: 3 reactions and 4 genes.
The model file names no subsystems; reactions are grouped by the subsystem or pathway that their identifiers have in BiGG, VMH, KEGG or MetaCyc, so a group may be only a fragment of its pathway.
Gene identifiers with a prefix, such as stx:MGAS1882_0570, appear to be sequence matches in KEGG and can belong to other species.

1. 3'-Phospho-5'-Adenylyl Sulfate 3'-Phosphohydrolase, EC 3.1.3.7
   3-phosphoadenylylsulfate + H2O -> APS + Phosphate  (cytosol)
   Genes: stx:MGAS1882_0570 or roc:HF520_08895

2. alkanesulfonate, reduced-FMN:oxygen oxidoreductase, EC 1.14.14.5
   Alkanesulfonate + O2 + FMNH2 <-> H2O + FMN + Sulfite + RCHO  (cytosol)
   Genes: pam:PANA_1376

3. thiosulfate:cyanide sulfurtranserase, EC 2.8.1.1
   HCN + H2S2O3 <-> Thiocyanate + H+ + Sulfite  (cytosol)
   Genes: frx:F7310_00590

Subsystem: Sulfur metabolism